A KEGG organism pathway
Organism: Streptomyces yunnanensis (Prokaryotes > Bacteria > Actinomycetota > Streptomyces) (part 2 of 10)
Derived from the reference map by orthology, which does not show that the pathway is active here.

[Reaction sequence 8]
Step 9: meso-2,6-Diaminoheptanedioate <=> L-Lysine. meso-2,6-Diaminoheptanedioate <=> L-Lysine + CO2 (R00451, EC 4.1.1.20). Catalysed by diaminopimelate decarboxylase: MOV08_04660, lysA (MOV08_14680), lysA (MOV08_20765), MOV08_25285.

[Reaction sequence 9]
Step 1: Cob(II)yrinate a,c diamide <=> Adenosyl cobyrinate a,c diamide. 2 ATP + 2 Cob(II)yrinate a,c diamide + [Reduced NADPH---hemoprotein reductase] <=> 2 Triphosphate + 2 Adenosyl cobyrinate a,c diamide + [Oxidized NADPH---hemoprotein reductase] (R12184, EC 2.5.1.17). Catalysed by cob(I)alamin adenosyltransferase: MOV08_14550; cob(I)alamin adenosyltransferase: cobO (MOV08_30955).
Step 2: Adenosyl cobyrinate a,c diamide <=> Adenosyl cobyrinate hexaamide. Adenosyl cobyrinate a,c diamide + 4 L-Glutamine + 4 ATP + 4 H2O <=> Adenosyl cobyrinate hexaamide + 4 L-Glutamate + 4 Orthophosphate + 4 ADP (R05225, EC 6.3.5.10). Catalysed by adenosylcobyric acid synthase: MOV08_30965.
Step 3: Adenosyl cobyrinate hexaamide <=> Adenosyl cobinamide. ATP + Adenosyl cobyrinate hexaamide + (R)-1-Aminopropan-2-ol <=> ADP + Orthophosphate + Adenosyl cobinamide (R07302, EC 6.3.1.10). Catalysed by adenosylcobinamide-phosphate synthase: MOV08_30970.
Step 4: Adenosyl cobinamide <=> Adenosyl cobinamide phosphate. Adenosyl cobinamide + ATP <=> Adenosyl cobinamide phosphate + ADP (R05221, EC 2.7.1.156). Catalysed by adenosylcobinamide kinase / adenosylcobinamide-phosphate guanylyltransferase: MOV08_29545. Alternatively: Adenosyl cobinamide + GTP <=> Adenosyl cobinamide phosphate + GDP (R06558, EC 2.7.1.156). Catalysed by adenosylcobinamide kinase / adenosylcobinamide-phosphate guanylyltransferase: MOV08_29545.
- Alternative to steps 3-4: Adenosyl cobyrinate hexaamide <=> Adenosyl cobinamide phosphate. Adenosyl cobyrinate hexaamide + D-1-Aminopropan-2-ol O-phosphate + ATP <=> Adenosyl cobinamide phosphate + ADP + Orthophosphate (R06529, EC 6.3.1.10). Catalysed by adenosylcobinamide-phosphate synthase: MOV08_30970.
Step 5: Adenosyl cobinamide phosphate <=> Adenosine-GDP-cobinamide. Adenosyl cobinamide phosphate + GTP <=> Adenosine-GDP-cobinamide + Diphosphate (R05222, EC 2.7.7.62). Catalysed by adenosylcobinamide kinase / adenosylcobinamide-phosphate guanylyltransferase: MOV08_29545.
Step 6: New starting compound: Dimethylbenzimidazole <=> N1-(5-Phospho-alpha-D-ribosyl)-5,6-dimethylbenzimidazole. Nicotinate D-ribonucleotide + Dimethylbenzimidazole <=> Nicotinate + N1-(5-Phospho-alpha-D-ribosyl)-5,6-dimethylbenzimidazole + H+ (R04148, EC 2.4.2.21). Catalysed by nicotinate-nucleotide--dimethylbenzimidazole phosphoribosyltransferase: cobT (MOV08_29535), cobT (MOV08_32790).
Step 7: N1-(5-Phospho-alpha-D-ribosyl)-5,6-dimethylbenzimidazole <=> alpha-Ribazole. N1-(5-Phospho-alpha-D-ribosyl)-5,6-dimethylbenzimidazole + H2O <=> alpha-Ribazole + Orthophosphate (R04594, EC 3.1.3.73). Catalysed by ribonuclease H / adenosylcobalamin/alpha-ribazole phosphatase: MOV08_28910.
Step 8: Adenosine-GDP-cobinamide + alpha-Ribazole <=> Cobamide coenzyme. Cobamide coenzyme + GMP <=> Adenosine-GDP-cobinamide + alpha-Ribazole (R05223, EC 2.7.8.26). Catalysed by adenosylcobinamide-GDP ribazoletransferase: MOV08_29520.

[Reaction sequence 10]
Step 1: GTP <=> 2,5-Diamino-6-(5-phospho-D-ribosylamino)pyrimidin-4(3H)-one. GTP + 4 H2O <=> Formate + 2,5-Diamino-6-(5-phospho-D-ribosylamino)pyrimidin-4(3H)-one + 2 Orthophosphate (R00425, EC 3.5.4.25). Catalysed by GTP cyclohydrolase II: ribA (MOV08_35645), ribA (MOV08_43640); 3,4-dihydroxy 2-butanone 4-phosphate synthase / GTP cyclohydrolase II: ribA (MOV08_35645), ribA (MOV08_43640), ribA (MOV08_33585).
Step 2: 2,5-Diamino-6-(5-phospho-D-ribosylamino)pyrimidin-4(3H)-one <=> 5-Amino-6-(5'-phosphoribosylamino)uracil. 2,5-Diamino-6-(5-phospho-D-ribosylamino)pyrimidin-4(3H)-one + H2O <=> 5-Amino-6-(5'-phosphoribosylamino)uracil + Ammonia (R03459, EC 3.5.4.26). Catalysed by diaminohydroxyphosphoribosylaminopyrimidine deaminase / 5-amino-6-(5-phosphoribosylamino)uracil reductase: MOV08_00355, ribD (MOV08_33570), MOV08_35635, MOV08_43605.
Step 3: 5-Amino-6-(5'-phosphoribosylamino)uracil <=> 5-Amino-6-(5'-phospho-D-ribitylamino)uracil. 5-Amino-6-(5'-phospho-D-ribitylamino)uracil + NADP+ <=> 5-Amino-6-(5'-phosphoribosylamino)uracil + NADPH + H+ (R03458, EC 1.1.1.193). Catalysed by diaminohydroxyphosphoribosylaminopyrimidine deaminase / 5-amino-6-(5-phosphoribosylamino)uracil reductase: MOV08_00355, ribD, MOV08_35635, MOV08_43605.
Step 4: 5-Amino-6-(5'-phospho-D-ribitylamino)uracil <=> 5-Amino-6-(1-D-ribitylamino)uracil. 5-Amino-6-(5'-phospho-D-ribitylamino)uracil + H2O <=> 5-Amino-6-(1-D-ribitylamino)uracil + Orthophosphate (R07280, EC 3.1.3.104). Catalysed by FMN hydrolase / 5-amino-6-(5-phospho-D-ribitylamino)uracil phosphatase: MOV08_16800.
Step 5: New starting compound: D-Ribulose 5-phosphate <=> L-3,4-Dihydroxybutan-2-one 4-phosphate. D-Ribulose 5-phosphate <=> L-3,4-Dihydroxybutan-2-one 4-phosphate + Formate (R07281, EC 4.1.99.12). Catalysed by 3,4-dihydroxy 2-butanone 4-phosphate synthase / GTP cyclohydrolase II: ribA.
Step 6: 5-Amino-6-(1-D-ribitylamino)uracil + L-3,4-Dihydroxybutan-2-one 4-phosphate <=> 6,7-Dimethyl-8-(D-ribityl)lumazine. 5-Amino-6-(1-D-ribitylamino)uracil + L-3,4-Dihydroxybutan-2-one 4-phosphate <=> 6,7-Dimethyl-8-(D-ribityl)lumazine + 2 H2O + Orthophosphate (R04457, EC 2.5.1.78). Catalysed by 6,7-dimethyl-8-ribityllumazine synthase: ribH (MOV08_33590).
Step 7: 6,7-Dimethyl-8-(D-ribityl)lumazine <=> Riboflavin. 2 6,7-Dimethyl-8-(D-ribityl)lumazine <=> Riboflavin + 5-Amino-6-(1-D-ribitylamino)uracil (R00066, EC 2.5.1.9). Catalysed by riboflavin synthase: MOV08_33575.
Step 8: Riboflavin <=> FMN. ATP + Riboflavin <=> ADP + FMN (R00549, EC 2.7.1.26). Catalysed by riboflavin kinase / FMN adenylyltransferase: MOV08_13105.
Step 9: FMN <=> FAD. ATP + FMN <=> Diphosphate + FAD (R00161, EC 2.7.7.2). Catalysed by riboflavin kinase / FMN adenylyltransferase: MOV08_13105.

[Reaction sequence 11]
Step 1: Oxaloacetate <=> Phosphoenolpyruvate. GTP + Oxaloacetate <=> GDP + Phosphoenolpyruvate + CO2 (R00431, EC 4.1.1.32). Catalysed by phosphoenolpyruvate carboxykinase (GTP): MOV08_16305. Alternatively: ITP + Oxaloacetate <=> IDP + Phosphoenolpyruvate + CO2 (R00726, EC 4.1.1.32). Catalysed by phosphoenolpyruvate carboxykinase (GTP): MOV08_16305.
Step 2: Phosphoenolpyruvate <=> 2-Phospho-D-glycerate. Reaction R00658 (eno), as in step 9 of reaction sequence 7.
Step 3: 2-Phospho-D-glycerate <=> 3-Phospho-D-glycerate. Reaction R01518 (MOV08_18270), as in step 8 of reaction sequence 7.
Step 4: 3-Phospho-D-glycerate <=> 3-Phospho-D-glyceroyl phosphate. Reaction R01512 (MOV08_30665), as in step 7 of reaction sequence 7.
Step 5: 3-Phospho-D-glyceroyl phosphate <=> D-Glyceraldehyde 3-phosphate. Reaction R01061 (gap, MOV08_36355), as in step 6 of reaction sequence 7.
Step 6: D-Glyceraldehyde 3-phosphate <=> Glycerone phosphate. Reaction R01015 (tpiA), as in step 5 of reaction sequence 7.
Step 7: Glycerone phosphate + D-Glyceraldehyde 3-phosphate <=> D-Fructose 1,6-bisphosphate. Reaction R01068 (MOV08_09005, fbaA), as in step 4 of reaction sequence 7.
Step 8: D-Fructose 1,6-bisphosphate <=> D-Fructose 6-phosphate. D-Fructose 1,6-bisphosphate + H2O <=> D-Fructose 6-phosphate + Orthophosphate (R00762, EC 3.1.3.11). Catalysed by fructose-1,6-bisphosphatase II: glpX (MOV08_16005).

[Reaction sequence 12]
Step 1: D-Glyceraldehyde 3-phosphate + Pyruvate <=> 1-Deoxy-D-xylulose 5-phosphate. Pyruvate + D-Glyceraldehyde 3-phosphate <=> 1-Deoxy-D-xylulose 5-phosphate + CO2 (R05636, EC 2.2.1.7). Catalysed by 1-deoxy-D-xylulose-5-phosphate synthase: dxs (MOV08_11785), MOV08_41370.
Step 2: 1-Deoxy-D-xylulose 5-phosphate <=> 2-C-Methyl-D-erythritol 4-phosphate. 2-C-Methyl-D-erythritol 4-phosphate + NADP+ <=> 1-Deoxy-D-xylulose 5-phosphate + NADPH + H+ (R05688, EC 1.1.1.267). Catalysed by 1-deoxy-D-xylulose-5-phosphate reductoisomerase: dxr (MOV08_13190).
Step 3: 2-C-Methyl-D-erythritol 4-phosphate <=> 4-(Cytidine 5'-diphospho)-2-C-methyl-D-erythritol. 2-C-Methyl-D-erythritol 4-phosphate + CTP <=> 4-(Cytidine 5'-diphospho)-2-C-methyl-D-erythritol + Diphosphate (R05633, EC 2.7.7.60). Catalysed by 2-C-methyl-D-erythritol 4-phosphate cytidylyltransferase: ispD (MOV08_18240).
Step 4: 4-(Cytidine 5'-diphospho)-2-C-methyl-D-erythritol <=> 2-Phospho-4-(cytidine 5'-diphospho)-2-C-methyl-D-erythritol. 4-(Cytidine 5'-diphospho)-2-C-methyl-D-erythritol + ATP <=> 2-Phospho-4-(cytidine 5'-diphospho)-2-C-methyl-D-erythritol + ADP (R05634, EC 2.7.1.148). Catalysed by 4-diphosphocytidyl-2-C-methyl-D-erythritol kinase: MOV08_24900.
Step 5: 2-Phospho-4-(cytidine 5'-diphospho)-2-C-methyl-D-erythritol <=> 2-C-Methyl-D-erythritol 2,4-cyclodiphosphate. 2-Phospho-4-(cytidine 5'-diphospho)-2-C-methyl-D-erythritol <=> 2-C-Methyl-D-erythritol 2,4-cyclodiphosphate + CMP (R05637, EC 4.6.1.12). Catalysed by 2-C-methyl-D-erythritol 2,4-cyclodiphosphate synthase: ispF (MOV08_18235).
Step 6: 2-C-Methyl-D-erythritol 2,4-cyclodiphosphate <=> 1-Hydroxy-2-methyl-2-butenyl 4-diphosphate. 2-C-Methyl-D-erythritol 2,4-cyclodiphosphate + 2 Reduced ferredoxin <=> 1-Hydroxy-2-methyl-2-butenyl 4-diphosphate + H2O + 2 Oxidized ferredoxin (R08689, EC 1.17.7.1). Catalysed by (E)-4-hydroxy-3-methylbut-2-enyl-diphosphate synthase: ispG (MOV08_13180). Alternatively: 1-Hydroxy-2-methyl-2-butenyl 4-diphosphate + H2O + Oxidized flavodoxin <=> 2-C-Methyl-D-erythritol 2,4-cyclodiphosphate + Reduced flavodoxin (R10859, EC 1.17.7.3). Catalysed by (E)-4-hydroxy-3-methylbut-2-enyl-diphosphate synthase: ispG.
Step 7: 1-Hydroxy-2-methyl-2-butenyl 4-diphosphate <=> Isopentenyl diphosphate. 1-Hydroxy-2-methyl-2-butenyl 4-diphosphate + 2 Reduced ferredoxin + 2 H+ <=> Isopentenyl diphosphate + 2 Oxidized ferredoxin + H2O (R05884, EC 1.17.7.4). Catalysed by 4-hydroxy-3-methylbut-2-en-1-yl diphosphate reductase: MOV08_15975.
Step 8: Isopentenyl diphosphate <=> Dimethylallyl diphosphate (R01123, EC 5.3.3.2). Catalysed by isopentenyl-diphosphate Delta-isomerase: idi (MOV08_08810).

[Reaction sequence 13]
Step 1: L-Glutamyl-tRNA(Glu) <=> (S)-4-Amino-5-oxopentanoate. L-Glutamyl-tRNA(Glu) + NADPH + H+ <=> (S)-4-Amino-5-oxopentanoate + tRNA(Glu) + NADP+ (R04109, EC 1.2.1.70). Catalysed by glutamyl-tRNA reductase: MOV08_22945.
Step 2: (S)-4-Amino-5-oxopentanoate <=> 5-Aminolevulinate. 5-Aminolevulinate <=> (S)-4-Amino-5-oxopentanoate (R02272, EC 5.4.3.8). Catalysed by glutamate-1-semialdehyde 2,1-aminomutase: hemL (MOV08_23125), MOV08_38390.
Step 3: 5-Aminolevulinate <=> Porphobilinogen. 2 5-Aminolevulinate <=> Porphobilinogen + 2 H2O (R00036, EC 4.2.1.24). Catalysed by porphobilinogen synthase: hemB (MOV08_22960).
Step 4: Porphobilinogen <=> Hydroxymethylbilane. 4 Porphobilinogen + H2O <=> Hydroxymethylbilane + 4 Ammonia (R00084, EC 2.5.1.61). Catalysed by hydroxymethylbilane synthase: hemC (MOV08_22950), hemC (MOV08_38960).
Step 5: Hydroxymethylbilane <=> Uroporphyrinogen III. Hydroxymethylbilane <=> Uroporphyrinogen III + H2O (R03165, EC 4.2.1.75). Catalysed by uroporphyrinogen-III synthase: MOV08_25940; uroporphyrinogen III methyltransferase / synthase: MOV08_22955.
Step 6: Uroporphyrinogen III <=> Coproporphyrinogen III. Uroporphyrinogen III <=> Coproporphyrinogen III + 4 CO2 (R03197, EC 4.1.1.37). Catalysed by uroporphyrinogen decarboxylase: hemE (MOV08_11745).
Step 7: Coproporphyrinogen III <=> Coproporphyrin III. Coproporphyrinogen III + 3 Oxygen <=> Coproporphyrin III + 3 Hydrogen peroxide (R04178, EC 1.3.3.15). Catalysed by protoporphyrinogen/coproporphyrinogen III oxidase: hemG (MOV08_11725).
Step 8: Coproporphyrin III <=> Fe-coproporphyrin III. Fe-coproporphyrin III + 2 H+ <=> Coproporphyrin III + Fe2+ (R11329, EC 4.99.1.9). Catalysed by protoporphyrin/coproporphyrin ferrochelatase: MOV08_12195.
Step 9: Fe-coproporphyrin III <=> Heme. Fe-coproporphyrin III + 2 Hydrogen peroxide <=> Heme + 2 CO2 + 4 H2O (R11522, EC 1.3.98.5). Catalysed by hydrogen peroxide-dependent heme synthase: MOV08_11720.

[Reaction sequence 14]
Step 1: ADP <=> dADP. dADP + Thioredoxin disulfide + H2O <=> Thioredoxin + ADP (R02017, EC 1.17.4.1). Catalysed by ribonucleoside-diphosphate reductase alpha chain: MOV08_12570, MOV08_15185; ribonucleoside-diphosphate reductase beta chain: MOV08_15190.
Step 2: dADP <=> dATP. ATP + dADP <=> ADP + dATP (R01137, EC 2.7.4.6). Catalysed by nucleoside-diphosphate kinase: MOV08_22325, ndk (MOV08_27360).
Step 3: New starting compound: GDP <=> dGDP. dGDP + Thioredoxin disulfide + H2O <=> GDP + Thioredoxin (R02019, EC 1.17.4.1). Catalysed by ribonucleoside-diphosphate reductase alpha chain: MOV08_12570, MOV08_15185; ribonucleoside-diphosphate reductase beta chain: MOV08_15190.
Step 4: dGDP <=> dGTP. ATP + dGDP <=> ADP + dGTP (R01857, EC 2.7.4.6). Catalysed by nucleoside-diphosphate kinase: MOV08_22325, ndk.
Step 5: New starting compound: CDP <=> dCDP. dCDP + Thioredoxin disulfide + H2O <=> Thioredoxin + CDP (R02024, EC 1.17.4.1). Catalysed by ribonucleoside-diphosphate reductase alpha chain: MOV08_12570, MOV08_15185; ribonucleoside-diphosphate reductase beta chain: MOV08_15190.
Step 6: dCDP <=> dCTP. ATP + dCDP <=> ADP + dCTP (R02326, EC 2.7.4.6). Catalysed by nucleoside-diphosphate kinase: MOV08_22325, ndk.
Step 7: New starting compound: UDP <=> dUDP. dUDP + Thioredoxin disulfide + H2O <=> Thioredoxin + UDP (R02018, EC 1.17.4.1). Catalysed by ribonucleoside-diphosphate reductase alpha chain: MOV08_12570, MOV08_15185; ribonucleoside-diphosphate reductase beta chain: MOV08_15190.
Step 8: dUDP <=> dUTP. ATP + dUDP <=> ADP + dUTP (R02331, EC 2.7.4.6). Catalysed by nucleoside-diphosphate kinase: MOV08_22325, ndk.

[Reaction sequence 15]
Step 1: L-Glutamyl-tRNA(Glu) <=> (S)-4-Amino-5-oxopentanoate. Reaction R04109 (MOV08_22945), as in step 1 of reaction sequence 13.
Step 2: (S)-4-Amino-5-oxopentanoate <=> 5-Aminolevulinate. Reaction R02272 (hemL, MOV08_38390), as in step 2 of reaction sequence 13.
Step 3: 5-Aminolevulinate <=> Porphobilinogen. Reaction R00036 (hemB), as in step 3 of reaction sequence 13.
Step 4: Porphobilinogen <=> Hydroxymethylbilane. Reaction R00084 (hemC), as in step 4 of reaction sequence 13.
Step 5: Hydroxymethylbilane <=> Uroporphyrinogen III. Reaction R03165 (MOV08_25940, MOV08_22955), as in step 5 of reaction sequence 13.
Step 6: Uroporphyrinogen III <=> Precorrin 2. 2 S-Adenosyl-L-methionine + Uroporphyrinogen III <=> 2 S-Adenosyl-L-homocysteine + Precorrin 2 (R03194, EC 2.1.1.107). Catalysed by uroporphyrin-III C-methyltransferase / precorrin-2 dehydrogenase / sirohydrochlorin ferrochelatase: cobA (MOV08_32795); uroporphyrinogen III methyltransferase / synthase: MOV08_22955.
Step 7: Precorrin 2 <=> Sirohydrochlorin. Precorrin 2 + NAD+ <=> Sirohydrochlorin + NADH + H+ (R03947, EC 1.3.1.76). Catalysed by uroporphyrin-III C-methyltransferase / precorrin-2 dehydrogenase / sirohydrochlorin ferrochelatase: cobA.
Step 8: Sirohydrochlorin <=> Siroheme. Siroheme + 2 H+ <=> Fe2+ + Sirohydrochlorin (R02864, EC 4.99.1.4). Catalysed by uroporphyrin-III C-methyltransferase / precorrin-2 dehydrogenase / sirohydrochlorin ferrochelatase: cobA.

[Reaction sequence 16 (genes listed for only part of it)]
Step 1: Acetyl-CoA + Oxaloacetate <=> Citrate. Reaction R00351 (MOV08_17660, MOV08_26840), as in step 1 of reaction sequence 2.
Step 2: Citrate <=> cis-Aconitate. Reaction R01325 (acnA), as in step 2 of reaction sequence 2.
Step 3: cis-Aconitate <=> Isocitrate. Reaction R01900 (acnA), as in step 2 of reaction sequence 2.
Step 4: Isocitrate <=> Glyoxylate. Isocitrate <=> Succinate + Glyoxylate (R00479, EC 4.1.3.1). Catalysed by isocitrate/methylisocitrate lyase: aceA (MOV08_37950).
Step 5: Acetyl-CoA + Glyoxylate <=> (S)-Malate. (S)-Malate + CoA <=> Acetyl-CoA + H2O + Glyoxylate (R00472, EC 2.3.3.9). Catalysed by malate synthase: aceB (MOV08_10905), aceB (MOV08_37945). Alternatively: L-Malyl-CoA <=> Acetyl-CoA + Glyoxylate (R00473, EC 4.1.3.24). Catalysed by malyl-CoA/(S)-citramalyl-CoA lyase: MOV08_22140. Then: L-Malyl-CoA + H2O <=> (S)-Malate + CoA (R10612). No gene is listed for this reaction.
Step 6: (S)-Malate <=> Oxaloacetate. Reaction R00342 (MOV08_17200), as in step 10 of reaction sequence 2.

[Reaction sequence 17]
Step 1: D-Fructose 6-phosphate <=> D-Glucosamine 6-phosphate. L-Glutamine + D-Fructose 6-phosphate <=> L-Glutamate + D-Glucosamine 6-phosphate (R00768, EC 2.6.1.16). Catalysed by glutamine---fructose-6-phosphate transaminase (isomerizing): glmS (MOV08_23875), glmS (MOV08_26655).
Step 2: D-Glucosamine 6-phosphate <=> alpha-D-Glucosamine 1-phosphate. alpha-D-Glucosamine 1-phosphate <=> D-Glucosamine 6-phosphate (R02060, EC 5.4.2.10). Catalysed by phosphoglucosamine mutase: glmM (MOV08_23860).
Step 3: alpha-D-Glucosamine 1-phosphate <=> N-Acetyl-alpha-D-glucosamine 1-phosphate. Acetyl-CoA + alpha-D-Glucosamine 1-phosphate <=> CoA + N-Acetyl-alpha-D-glucosamine 1-phosphate (R05332, EC 2.3.1.157). Catalysed by bifunctional UDP-N-acetylglucosamine pyrophosphorylase / glucosamine-1-phosphate N-acetyltransferase: glmU (MOV08_25025).
Step 4: N-Acetyl-alpha-D-glucosamine 1-phosphate <=> UDP-N-acetyl-alpha-D-glucosamine. UTP + N-Acetyl-alpha-D-glucosamine 1-phosphate <=> Diphosphate + UDP-N-acetyl-alpha-D-glucosamine (R00416, EC 2.7.7.23). Catalysed by bifunctional UDP-N-acetylglucosamine pyrophosphorylase / glucosamine-1-phosphate N-acetyltransferase: glmU.
Step 5: UDP-N-acetyl-alpha-D-glucosamine <=> UDP-N-acetyl-3-(1-carboxyvinyl)-D-glucosamine. Phosphoenolpyruvate + UDP-N-acetyl-alpha-D-glucosamine <=> UDP-N-acetyl-3-(1-carboxyvinyl)-D-glucosamine + Orthophosphate (R00660, EC 2.5.1.7). Catalysed by UDP-N-acetylglucosamine 1-carboxyvinyltransferase: MOV08_11860, murA (MOV08_25970).
Step 6: UDP-N-acetyl-3-(1-carboxyvinyl)-D-glucosamine <=> UDP-N-acetylmuramate. UDP-N-acetylmuramate + NAD+ <=> UDP-N-acetyl-3-(1-carboxyvinyl)-D-glucosamine + NADH + H+ (R03191, EC 1.3.1.98). Catalysed by UDP-N-acetylmuramate dehydrogenase: MOV08_23595. Alternatively: UDP-N-acetylmuramate + NADP+ <=> UDP-N-acetyl-3-(1-carboxyvinyl)-D-glucosamine + NADPH + H+ (R03192, EC 1.3.1.98). Catalysed by UDP-N-acetylmuramate dehydrogenase: MOV08_23595.

[Reaction sequence 18]
Step 1: Chorismate <=> Anthranilate. Chorismate + Ammonia <=> Anthranilate + Pyruvate + H2O (R00985, EC 4.1.3.27). Catalysed by anthranilate synthase component I: MOV08_12375, MOV08_30185; anthranilate synthase component II: MOV08_12380. Alternatively: Chorismate + L-Glutamine <=> Anthranilate + Pyruvate + L-Glutamate (R00986, EC 4.1.3.27). Catalysed by anthranilate synthase component I: MOV08_12375, MOV08_30185; anthranilate synthase component II: MOV08_12380.
Step 2: Anthranilate <=> N-(5-Phospho-D-ribosyl)anthranilate. N-(5-Phospho-D-ribosyl)anthranilate + Diphosphate <=> Anthranilate + 5-Phospho-alpha-D-ribose 1-diphosphate (R01073, EC 2.4.2.18). Catalysed by anthranilate phosphoribosyltransferase: trpD (MOV08_12390), trpD (MOV08_29665).
Step 3: N-(5-Phospho-D-ribosyl)anthranilate <=> 1-(2-Carboxyphenylamino)-1-deoxy-D-ribulose 5-phosphate (R03509, EC 5.3.1.24). Catalysed by phosphoribosyl isomerase A: priA.
Step 4: 1-(2-Carboxyphenylamino)-1-deoxy-D-ribulose 5-phosphate <=> Indoleglycerol phosphate. 1-(2-Carboxyphenylamino)-1-deoxy-D-ribulose 5-phosphate <=> Indoleglycerol phosphate + CO2 + H2O (R03508, EC 4.1.1.48). Catalysed by indole-3-glycerol phosphate synthase: trpC (MOV08_12395), trpC (MOV08_30205).
Step 5: Indoleglycerol phosphate <=> L-Tryptophan. L-Serine + Indoleglycerol phosphate <=> L-Tryptophan + D-Glyceraldehyde 3-phosphate + H2O (R02722, EC 4.2.1.20). Catalysed by tryptophan synthase alpha chain: trpA (MOV08_30220); tryptophan synthase beta chain: trpB (MOV08_30215).

[Reaction sequence 19]
Step 1: L-Glutamate <=> N-Acetyl-L-glutamate. Acetyl-CoA + L-Glutamate <=> CoA + N-Acetyl-L-glutamate (R00259, EC 2.3.1.1). Catalysed by amino-acid N-acetyltransferase: MOV08_18935; glutamate N-acetyltransferase / amino-acid N-acetyltransferase: argJ (MOV08_09215), argJ (MOV08_32680); N-acetylglutamate synthase: MOV08_15640.
Step 2: N-Acetyl-L-glutamate <=> N-Acetyl-L-glutamate 5-phosphate. ATP + N-Acetyl-L-glutamate <=> ADP + N-Acetyl-L-glutamate 5-phosphate (R02649, EC 2.7.2.8). Catalysed by acetylglutamate kinase: argB (MOV08_32685).
Step 3: N-Acetyl-L-glutamate 5-phosphate <=> N-Acetyl-L-glutamate 5-semialdehyde. N-Acetyl-L-glutamate 5-semialdehyde + Orthophosphate + NADP+ <=> N-Acetyl-L-glutamate 5-phosphate + NADPH + H+ (R03443, EC 1.2.1.38). Catalysed by N-acetyl-gamma-glutamyl-phosphate reductase: argC (MOV08_32670).
Step 4: N-Acetyl-L-glutamate 5-semialdehyde <=> N-Acetylornithine. N-Acetylornithine + 2-Oxoglutarate <=> N-Acetyl-L-glutamate 5-semialdehyde + L-Glutamate (R02283, EC 2.6.1.11). Catalysed by acetylornithine/N-succinyldiaminopimelate aminotransferase: MOV08_32690, MOV08_41930.
Step 5: N-Acetylornithine <=> L-Ornithine. N-Acetylornithine + H2O <=> Acetate + L-Ornithine (R00669, EC 3.5.1.16). Catalysed by acetylornithine deacetylase: MOV08_38045. Alternatively: N-Acetylornithine + L-Glutamate <=> L-Ornithine + N-Acetyl-L-glutamate (R02282, EC 2.3.1.35). Catalysed by glutamate N-acetyltransferase / amino-acid N-acetyltransferase: argJ.

[Reaction sequence 20]
Step 1: L-Aspartate <=> Iminoaspartate. L-Aspartate + Oxygen <=> Iminoaspartate + Hydrogen peroxide (R00481, EC 1.4.3.16). Catalysed by L-aspartate oxidase: MOV08_18965.
Step 2: Iminoaspartate <=> Quinolinate. Quinolinate + 2 H2O + Orthophosphate <=> Iminoaspartate + Glycerone phosphate (R04292, EC 2.5.1.72). Catalysed by quinolinate synthase: nadA (MOV08_29595).
Step 3: Quinolinate <=> Nicotinate D-ribonucleotide. Nicotinate D-ribonucleotide + Diphosphate + CO2 <=> Quinolinate + 5-Phospho-alpha-D-ribose 1-diphosphate (R03348, EC 2.4.2.19). Catalysed by nicotinate-nucleotide pyrophosphorylase (carboxylating): nadC (MOV08_18960).
Step 4: Nicotinate D-ribonucleotide <=> Deamino-NAD+. ATP + Nicotinate D-ribonucleotide <=> Diphosphate + Deamino-NAD+ (R03005, EC 2.7.7.18). Catalysed by nicotinate-nucleotide adenylyltransferase: nadD (MOV08_27475).
Step 5: Deamino-NAD+ <=> NAD+. ATP + Deamino-NAD+ + Ammonia <=> AMP + Diphosphate + NAD+ (R00189, EC 6.3.1.5). Catalysed by NAD+ synthase: nadE (MOV08_14205). Alternatively: ATP + Deamino-NAD+ + L-Glutamine + H2O <=> AMP + Diphosphate + NAD+ + L-Glutamate (R00257, EC 6.3.5.1). Catalysed by NAD+ synthase (glutamine-hydrolysing): MOV08_29215.

[Reaction sequence 21]
Step 1: L-Aspartate <=> 4-Phospho-L-aspartate. Reaction R00480 (MOV08_00975, MOV08_19820), as in step 1 of reaction sequence 8.
Step 2: 4-Phospho-L-aspartate <=> L-Aspartate 4-semialdehyde. Reaction R02291 (MOV08_00980, MOV08_19815, MOV08_27220), as in step 2 of reaction sequence 8.
Step 3: L-Aspartate 4-semialdehyde <=> L-Homoserine. L-Homoserine + NAD+ <=> L-Aspartate 4-semialdehyde + NADH + H+ (R01773, EC 1.1.1.3). Catalysed by homoserine dehydrogenase: MOV08_14675. Alternatively: L-Homoserine + NADP+ <=> L-Aspartate 4-semialdehyde + NADPH + H+ (R01775, EC 1.1.1.3). Catalysed by homoserine dehydrogenase: MOV08_14675.
Step 4: L-Homoserine <=> O-Phospho-L-homoserine. ATP + L-Homoserine <=> ADP + O-Phospho-L-homoserine (R01771, EC 2.7.1.39). Catalysed by homoserine kinase: thrB (MOV08_14665).
Step 5: O-Phospho-L-homoserine <=> L-Threonine. O-Phospho-L-homoserine + H2O <=> L-Threonine + Orthophosphate (R01466, EC 4.2.3.1). Catalysed by threonine synthase: thrC (MOV08_14670), thrC (MOV08_18070).

[Reaction sequence 22]
Step 1: Xanthine <=> Urate. Xanthine + NAD+ + H2O <=> Urate + NADH + H+ (R02103, EC 1.17.1.4). Catalysed by xanthine dehydrogenase YagR molybdenum-binding subunit: MOV08_11310, MOV08_39540; xanthine dehydrogenase YagS FAD-binding subunit: MOV08_11315, MOV08_39545; xanthine dehydrogenase YagT iron-sulfur-binding subunit: MOV08_11320, MOV08_39550.
Step 2: Urate <=> 5-Hydroxyisourate. Urate + Oxygen + H2O <=> 5-Hydroxyisourate + Hydrogen peroxide (R02106, EC 1.7.3.3). Catalysed by urate oxidase: pucL (MOV08_10960).
Step 3: 5-Hydroxyisourate <=> 5-Hydroxy-2-oxo-4-ureido-2,5-dihydro-1H-imidazole-5-carboxylate. 5-Hydroxyisourate + H2O <=> 5-Hydroxy-2-oxo-4-ureido-2,5-dihydro-1H-imidazole-5-carboxylate (R06601, EC 3.5.2.17). Catalysed by 5-hydroxyisourate hydrolase: uraH (MOV08_10965).
Step 4: 5-Hydroxy-2-oxo-4-ureido-2,5-dihydro-1H-imidazole-5-carboxylate <=> (S)-Allantoin. 5-Hydroxy-2-oxo-4-ureido-2,5-dihydro-1H-imidazole-5-carboxylate <=> (S)-Allantoin + CO2 (R06604, EC 4.1.1.97). Catalysed by 2-oxo-4-hydroxy-4-carboxy-5-ureidoimidazoline decarboxylase: uraD (MOV08_10970), MOV08_16960.
Step 5: (S)-Allantoin <=> Allantoate. (S)-Allantoin + H2O <=> Allantoate (R02425, EC 3.5.2.5). Catalysed by allantoinase: allB (MOV08_10870).
Step 6: Allantoate <=> Urea. Allantoate + H2O <=> (S)-Ureidoglycolate + Urea (R02422, EC 3.5.3.4). Catalysed by allantoicase: alc (MOV08_10865), alc (MOV08_27205).

[Reaction sequence 23]
Step 1: UDP <=> dUDP. Reaction R02018 (MOV08_12570, MOV08_15185, MOV08_15190), as in step 7 of reaction sequence 14.
Step 2: dUDP <=> dUTP. Reaction R02331 (MOV08_22325, ndk), as in step 8 of reaction sequence 14.
Step 3: dUTP <=> dUMP. dUTP + H2O <=> dUMP + Diphosphate (R02100, EC 3.6.1.23). Catalysed by dUTP diphosphatase: dut (MOV08_12150).
Step 4: dUMP <=> dTMP. 5,10-Methylenetetrahydrofolate + dUMP + NADPH + H+ <=> Tetrahydrofolate + dTMP + NADP+ (R06613, EC 2.1.1.148). Catalysed by thymidylate synthase (FAD): thyX (MOV08_05095), thyX (MOV08_12895).
Step 5: dTMP <=> dTDP. ATP + dTMP <=> ADP + dTDP (R02094, EC 2.7.4.9). Catalysed by dTMP kinase: tmk (MOV08_19485).
Step 6: dTDP <=> dTTP. ATP + dTDP <=> ADP + dTTP (R02093, EC 2.7.4.6). Catalysed by nucleoside-diphosphate kinase: MOV08_22325, ndk.

[Reaction sequence 24 (genes listed for only part of it)]
Step 1: AMP <=> IMP. Reaction R00181. No gene is listed for this step.
Step 2: IMP <=> Inosine. IMP + H2O <=> Inosine + Orthophosphate (R01126, EC 3.1.3.5). Catalysed by 5'-nucleotidase: MOV08_18340, MOV08_32735; 5'-nucleotidase: MOV08_26410.
Step 3: From the substrate of step 1: AMP <=> Adenosine. AMP + H2O <=> Adenosine + Orthophosphate (R00183, EC 3.1.3.5). Catalysed by 5'-nucleotidase: MOV08_18340, MOV08_32735; 5'-nucleotidase: MOV08_26410.
Step 4: Adenosine <=> Inosine. Adenosine + H2O <=> Inosine + Ammonia (R01560, EC 3.5.4.4). Catalysed by adenosine deaminase: MOV08_07895, MOV08_16775, MOV08_23600, MOV08_36370; purine-nucleoside/S-methyl-5'-thioadenosine phosphorylase / adenosine deaminase: pgeF (MOV08_29985).
Step 5: Inosine <=> Hypoxanthine. Inosine + Orthophosphate <=> Hypoxanthine + alpha-D-Ribose 1-phosphate (R01863, EC 2.4.2.1). Catalysed by purine-nucleoside phosphorylase: MOV08_16660; purine-nucleoside/S-methyl-5'-thioadenosine phosphorylase / adenosine deaminase: pgeF.
Step 6: Hypoxanthine <=> Xanthine. Hypoxanthine + NAD+ + H2O <=> Xanthine + NADH + H+ (R01768, EC 1.17.1.4). Catalysed by xanthine dehydrogenase YagR molybdenum-binding subunit: MOV08_11310, MOV08_39540; xanthine dehydrogenase YagS FAD-binding subunit: MOV08_11315, MOV08_39545; xanthine dehydrogenase YagT iron-sulfur-binding subunit: MOV08_11320, MOV08_39550.
Step 7: Xanthine <=> Urate. Reaction R02103 (MOV08_11310, MOV08_39540, MOV08_11315, MOV08_39545, MOV08_11320, MOV08_39550), as in step 1 of reaction sequence 22.

[Reaction sequence 25]
Step 1: Chorismate <=> 3-[(1-Carboxyvinyl)oxy]benzoate. Chorismate <=> 3-[(1-Carboxyvinyl)oxy]benzoate + H2O (R10666, EC 4.2.1.151). Catalysed by chorismate dehydratase: MOV08_23265.
Step 2: 3-[(1-Carboxyvinyl)oxy]benzoate <=> 6-Amino-6-deoxyfutalosine. S-Adenosyl-L-methionine + 3-[(1-Carboxyvinyl)oxy]benzoate + H2O <=> 6-Amino-6-deoxyfutalosine + L-Methionine + HCO3- (R10667, EC 2.5.1.120). Catalysed by aminodeoxyfutalosine synthase: mqnE (MOV08_23215).
Step 3: 6-Amino-6-deoxyfutalosine <=> Futalosine. 6-Amino-6-deoxyfutalosine + H2O <=> Futalosine + Ammonia (R10695, EC 3.5.4.40). Catalysed by aminodeoxyfutalosine deaminase: MOV08_13270.
Step 4: Futalosine <=> Dehypoxanthine futalosine. Futalosine + H2O <=> Dehypoxanthine futalosine + Hypoxanthine (R08587, EC 3.2.2.26). Catalysed by futalosine hydrolase: MOV08_17900.
Step 5: Dehypoxanthine futalosine <=> Cyclic dehypoxanthine futalosine. Dehypoxanthine futalosine + S-Adenosyl-L-methionine <=> Cyclic dehypoxanthine futalosine + 5'-Deoxyadenosine + L-Methionine (R08588, EC 1.21.98.1). Catalysed by cyclic dehypoxanthinyl futalosine synthase: mqnC (MOV08_23280).

Name of this pathway: Metabolic pathways - Streptomyces yunnanensis
KEGG pathway syun01100
